# Cardiolipin Biosynthesis CL(i-15:0/i-15:0/i-16:0/19:0) (PW539766)

Organism: Mus musculus
Category: Metabolic
Propagated by homology from PW451707

## Description
Cardiolipin (CL) is an important component of the inner mitochondrial membrane where it constitutes about 20% of the total lipid composition. It is essential for the optimal function of numerous enzymes that are involved in mitochondrial energy metabolism (Wikipedia). Cardiolipin biosynthesis occurs mainly in the mitochondria, but there also exists an alternative synthesis route for CDP-diacylglycerol that takes place in the endoplasmic reticulum. This second route may supplement this pathway. All membrane-localized enzymes are coloured dark green in the image. First, dihydroxyacetone phosphate (or glycerone phosphate) from glycolysis is used by the cytosolic enzyme glycerol-3-phosphate dehydrogenase [NAD(+)] to synthesize sn-glycerol 3-phosphate. Second, the mitochondrial outer membrane enzyme glycerol-3-phosphate acyltransferase esterifies an acyl-group to the sn-1 position of sn-glycerol 3-phosphate to form 1-acyl-sn-glycerol 3-phosphate (lysophosphatidic acid or LPA). Third, the enzyme 1-acyl-sn-glycerol-3-phosphate acyltransferase converts LPA into phosphatidic acid (PA or 1,2-diacyl-sn-glycerol 3-phosphate) by esterifying an acyl-group to the sn-2 position of the glycerol backbone. PA is then transferred to the inner mitochondrial membrane to continue cardiolipin synthesis. Fourth, magnesium-dependent phosphatidate cytidylyltransferase catalyzes the conversion of PA into CDP-diacylglycerol. Fifth, CDP-diacylglycerol--glycerol-3-phosphate 3-phosphatidyltransferase synthesizes phosphatidylglycerophosphate (PGP). Sixth, phosphatidylglycerophosphatase and protein-tyrosine phosphatase dephosphorylates PGP to form phosphatidylglycerol (PG). Last, cardiolipin synthase catalyzes the synthesis of cardiolipin by transferring a phosphatidyl group from a second CDP-diacylglycerol to PG. It requires a divalent metal cation cofactor.

## Reactions among these elements
1. Dihydroxyacetone phosphate + NADH => Glycerol 3-phosphate + NAD; catalyst: Glycerol-3-phosphate dehydrogenase [NAD(+)], cytoplasmic (Gpd1)
2. Isopentadecanoyl-CoA + Glycerol 3-phosphate => Coenzyme A + LysoPA(i-15:0/0:0); catalyst: Glycerol-3-phosphate acyltransferase

## Proteins
Glycerol-3-phosphate dehydrogenase [NAD(+)], cytoplasmic (Gpd1, P13707); Glycerol-3-phosphate dehydrogenase [NAD(+)], cytoplasmic (Gpd1, Q5DTS5); 1-Acyl-sn-glycerol-3-phosphate acyltransferase epsilon (Agpat5, Q9D1E8); 1-acyl-sn-glycerol-3-phosphate acyltransferase epsilon (Agpat5, Q8CGN6); Phosphatidate cytidylyltransferase 2 (Cds2, Q99L43); Phosphatidate cytidylyltransferase 2 (Cds2, Q6NSU1); CDP-diacylglycerol--glycerol-3-phosphate 3-phosphatidyltransferase, mitochondrial (Pgs1, Q8BHF7); CDP-diacylglycerol--glycerol-3-phosphate 3-phosphatidyltransferase, mitochondrial (Pgs1, Q8R4R7); Phosphatidylglycerophosphatase and protein-tyrosine phosphatase 1 (Ptpmt1, Q66GT5); Phosphatidylglycerophosphatase and protein-tyrosine phosphatase 1 (Ptpmt1, Q9D622); Glycerol-3-phosphate acyltransferase; Cardiolipin synthase

## Genes in the diagram
Gpam, Crls1

## Metabolites
CDP-DG(i-15:0/i-15:0); Coenzyme A; Cytidine monophosphate; Cytidine triphosphate; Dihydroxyacetone phosphate; Glycerol 3-phosphate; Hydrogen Ion; Isopentadecanoyl-CoA; LysoPA(i-15:0/0:0); NAD; NADH; PA(i-15:0/i-15:0); PG(16:0/16:0); Phosphate; Pyrophosphate; Water